A KEGG organism pathway
Organism: Mycobacterium tuberculosis RGTB327 (Prokaryotes > Bacteria > Actinomycetota > Mycobacterium)
The steps and any description are KEGG's general ones. This genome's genes are matched to them by orthology.

## Reaction sequence 1
1) alpha-D-Galactose => alpha-D-Galactose 1-phosphate. ATP + alpha-D-Galactose <=> ADP + alpha-D-Galactose 1-phosphate (R01092, EC 2.7.1.6). Catalysed by galactokinase: MRGA327_03885.
2) alpha-D-Galactose 1-phosphate <=> UDP-alpha-D-galactose. UDP-glucose + alpha-D-Galactose 1-phosphate <=> D-Glucose 1-phosphate + UDP-alpha-D-galactose (R00955, EC 2.7.7.12). Catalysed by UDPglucose--hexose-1-phosphate uridylyltransferase: MRGA327_03875, MRGA327_03880.

## Further reactions
UDP-alpha-D-galactose <=> UDP-glucose. UDP-glucose <=> UDP-alpha-D-galactose (R00291, EC 5.1.3.2). Catalysed by UDP-glucose 4-epimerase: MRGA327_03170.
D-Tagatose 6-phosphate <=> D-Tagatose 1,6-bisphosphate. D-Tagatose 6-phosphate + ATP <=> D-Tagatose 1,6-bisphosphate + ADP (R03236, EC 2.7.1.11). Catalysed by 6-phosphofructokinase 2: MRGA327_12490; ATP-dependent phosphofructokinase / diphosphate-dependent phosphofructokinase: MRGA327_18510.
D-Tagatose 6-phosphate <=> D-Tagatose 1,6-bisphosphate. CTP + D-Tagatose 6-phosphate <=> CDP + D-Tagatose 1,6-bisphosphate (R03237, EC 2.7.1.11). Catalysed by 6-phosphofructokinase 2: MRGA327_12490.
D-Tagatose 6-phosphate <=> D-Tagatose 1,6-bisphosphate. UTP + D-Tagatose 6-phosphate <=> UDP + D-Tagatose 1,6-bisphosphate (R03238, EC 2.7.1.11). Catalysed by 6-phosphofructokinase 2: MRGA327_12490.
D-Tagatose 6-phosphate <=> D-Tagatose 1,6-bisphosphate. ITP + D-Tagatose 6-phosphate <=> IDP + D-Tagatose 1,6-bisphosphate (R03239, EC 2.7.1.11). Catalysed by 6-phosphofructokinase 2: MRGA327_12490.
alpha-D-Glucose <=> alpha-D-Glucose 6-phosphate. ATP + alpha-D-Glucose <=> ADP + alpha-D-Glucose 6-phosphate (R01786, EC 2.7.1.2). Catalysed by glucokinase: MRGA327_04065.
Sucrose => D-Glucose + D-Fructose. Sucrose + H2O <=> D-Fructose + D-Glucose (R00801, EC 3.2.1.20). Catalysed by alpha-glucosidase: MRGA327_15240.
D-Glucose 1-phosphate <=> UDP-glucose. UTP + D-Glucose 1-phosphate <=> Diphosphate + UDP-glucose (R00289, EC 2.7.7.9). Catalysed by UTP--glucose-1-phosphate uridylyltransferase: MRGA327_06240.
D-Glucose 1-phosphate <=> alpha-D-Glucose 6-phosphate (R00959, EC 5.4.2.2). Catalysed by phosphoglucomutase: MRGA327_18865.

This pathway is Galactose metabolism - Mycobacterium tuberculosis RGTB327.
KEGG pathway mtg00052
Class: Metabolism > Carbohydrate metabolism

## Modules complete in this genome
UDP-Gal biosynthesis, Gal => UDP-Gal (M00554)
